Vitamin B6 metabolism in Anaerofustis stercorihominis (metagenomic species pangenome msp_0601c)
Subsystem of Gut microbiome atlas model msp_0601c, a genome-scale metabolic model of Anaerofustis stercorihominis (metagenomic species pangenome msp_0601c). It holds 5 reactions.
The model file names no subsystems; reactions are grouped by the subsystem or pathway that their identifiers have in BiGG, VMH, KEGG or MetaCyc, so a group may be only a fragment of its pathway.

1. ATP:pyridoxal 5'-phosphotransferase (rxn00124), EC 2.7.1.35
   ATP + Pyridoxal -> ADP + Pyridoxal phosphate  (cytosol)

2. ATP:pyridoxal 5'-phosphotransferase (rxn01396), EC 2.7.1.35
   ATP + Pyridoxol -> ADP + Pyridoxine phosphate  (cytosol)

3. ATP:pyridoxal 5'-phosphotransferase (rxn01807), EC 2.7.1.35
   ATP + PM -> ADP + Pyridoxamine phosphate  (cytosol)

4. O-Phospho-4-hydroxy-L-threonine:2-oxoglutarate aminotransferase (rxn03445), EC 2.6.1.52
   2-Oxoglutarate + 4-(Phosphonooxy)-threonine <-> L-Glutamate + 2-Oxo-3-hydroxy-4-phosphobutanoate  (cytosol)

5. O-Phospho-4-hydroxy-L-threonine phospho-lyase (adding water) (rxn03446), EC 4.2.3.1
   H2O + 4-(Phosphonooxy)-threonine -> Phosphate + H+ + 4-Hydroxy-L-threonine  (cytosol)